A KEGG organism pathway
Organism: Helicobacter pylori oki154 (Prokaryotes > Bacteria > Campylobacterota > Helicobacter)
Derived from the reference map by orthology, which does not show that the pathway is active here.

## Reactions
- 3-Oxohexanoyl-CoA <=> Butanoyl-CoA + Acetyl-CoA. Acetyl-CoA + Butanoyl-CoA <=> CoA + 3-Oxohexanoyl-CoA (R01177, EC 2.3.1.9). Catalysed by acetyl-CoA C-acetyltransferase: HPOKI154_03515.
- Acetoacetyl-CoA <=> Acetyl-CoA. 2 Acetyl-CoA <=> CoA + Acetoacetyl-CoA (R00238, EC 2.3.1.9). Catalysed by acetyl-CoA C-acetyltransferase: HPOKI154_03515.

Name of this pathway: Fatty acid degradation - Helicobacter pylori oki154
KEGG pathway hpye00071
Class: Metabolism > Lipid metabolism
